Aminobenzoate degradation - Streptomyces sp. SAT1
KEGG pathway strt00627
Organism: Streptomyces sp. SAT1 (Prokaryotes > Bacteria > Actinomycetota > Streptomyces)
Derived from the reference map by orthology, which does not show that the pathway is active here.
Class: Metabolism > Xenobiotics biodegradation and metabolism

Reactions
* 2,3-Dihydroxybenzoate => Catechol. 2,3-Dihydroxybenzoate <=> Catechol + CO2 (R00821, EC 4.1.1.46). Catalysed by 2,3-dihydroxybenzoate decarboxylase: A8713_31545.
* Anthranilate => Anthraniloyl-CoA. ATP + Anthranilate + CoA <=> AMP + Diphosphate + Anthraniloyl-CoA (R00982, EC 6.2.1.32). Catalysed by 2-aminobenzoate-CoA ligase: A8713_24950.
* Anthraniloyl-CoA => 2-Amino-5-oxocyclohex-1-enecarbonyl-CoA. Anthraniloyl-CoA + Oxygen + 2 NADH + 2 H+ <=> 2-Amino-5-oxocyclohex-1-enecarbonyl-CoA + H2O + 2 NAD+ (R03998, EC 1.14.13.40). Catalysed by anthraniloyl-CoA monooxygenase: A8713_24940.
* Anthraniloyl-CoA => 2-Amino-5-oxocyclohex-1-enecarbonyl-CoA. Anthraniloyl-CoA + Oxygen + 2 NADPH + 2 H+ <=> 2-Amino-5-oxocyclohex-1-enecarbonyl-CoA + H2O + 2 NADP+ (R03999, EC 1.14.13.40). Catalysed by anthraniloyl-CoA monooxygenase: A8713_24940.
* Benzoyl phosphate => Benzoate. Benzoyl phosphate + H2O <=> Benzoate + Orthophosphate (R01421, EC 3.6.1.7). Catalysed by acylphosphatase: A8713_22775.
* 4-Hydroxybenzaldehyde => 4-Hydroxybenzoate. 4-Hydroxybenzaldehyde + NAD+ + H2O <=> 4-Hydroxybenzoate + NADH + H+ (R01293, EC 1.2.1.28). Catalysed by benzaldehyde dehydrogenase (NAD): A8713_01940.
* 4-Hydroxyphenylglyoxylate => 4-Hydroxybenzaldehyde. 4-Hydroxyphenylglyoxylate <=> 4-Hydroxybenzaldehyde + CO2 (R02672, EC 4.1.1.7). Catalysed by benzoylformate decarboxylase: A8713_01935, A8713_28825.
* alpha-Oxo-benzeneacetic acid => Benzaldehyde. alpha-Oxo-benzeneacetic acid <=> Benzaldehyde + CO2 (R01764, EC 4.1.1.7). Catalysed by benzoylformate decarboxylase: A8713_01935, A8713_28825.
* Benzaldehyde => Benzoate. Benzaldehyde + NAD+ + H2O <=> Benzoate + NADH + H+ (R01419, EC 1.2.1.28). Catalysed by benzaldehyde dehydrogenase (NAD): A8713_01940.
* Phenol => 4-Hydroxybenzoate. 4-Hydroxybenzoate <=> Phenol + CO2 (R01238, EC 4.1.1.61). Catalysed by flavin prenyltransferase: A8713_18055, A8713_30815.
* Crotonoyl-CoA => (S)-3-Hydroxybutanoyl-CoA. (S)-3-Hydroxybutanoyl-CoA <=> Crotonoyl-CoA + H2O (R03026, EC 4.2.1.17). Catalysed by enoyl-CoA hydratase: A8713_22080, A8713_24695.
* Benzamide => Benzoate. Benzamide + H2O <=> Benzoate + Ammonia (R05590, EC 3.5.1.4). Catalysed by amidase: A8713_09040, A8713_28405.

Compounds on the reference map, across all species
Catechol; Anthranilate; Phenol; 4-Hydroxybenzoate; Benzoate; 2,3-Dihydroxybenzoate; 3,4-Dihydroxybenzoate; Benzaldehyde; Aniline; p-Benzoquinone; Benzoyl-CoA; Hydroquinone; 4-Aminobenzoate; 3-Hydroxyanthranilate; 4-Hydroxybenzaldehyde; 4-Hydroxy-3-methoxy-benzaldehyde; 4-Nitrophenol; Crotonoyl-CoA; 1,2,3-Trihydroxybenzene; (S)-3-Hydroxybutanoyl-CoA; Gallate; o-Methoxyphenol; (R)-Mandelate; (S)-Mandelate; 2-Aminophenol; alpha-Oxo-benzeneacetic acid; Phloroglucinol; 2-Maleylacetate; 4-Nitrocatechol; Anthraniloyl-CoA; 4-Hydroxyaniline; Hydroxylaminobenzene; Phenolic phosphate; Benzene-1,2,4-triol; 4-Hydroxybenzoyl-CoA; (S)-4-Hydroxymandelate; 4-Nitrophenyl phosphate; 4-Hydroxyphenylglyoxylate; 2-Pyrone-4,6-dicarboxylate; 2-Aminomuconate semialdehyde; (1E)-4-Oxobut-1-ene-1,2,4-tricarboxylate; 4-Carboxy-2-hydroxymuconate semialdehyde; 2-Amino-5-oxocyclohex-1-enecarbonyl-CoA; 3-O-Methylgallate; Benzoyl phosphate; Vanillyl alcohol; 4-Aminobenzenesulfonate; Terephthalate; Parathion; Aminoparathion; Paraoxon; Diethylthiophosphoric acid; Diethylphosphoric acid; Vanillate; 4-Carboxy-4'-sulfoazobenzene; 4-Sulfocatechol; 3-Sulfomuconate; 4-Sulfolactone; Dihydrophloroglucinol; Nitrobenzene; Nitrosobenzene; 2-Hydroxy-1,4-benzoquinone; (R)-Mandelamide; 1,4-Cyclohexanedione; Benzonitrile; Benzamide; Syringic acid; 3-Nitrophenol; 3-Hydroxyaminophenol; Aminohydroquinone; Phenylboronic acid; o-Nitrobenzoate; o-Hydroxylaminobenzoate; Cyclopropanecarboxylate; Cyclopropanecarboxyl-CoA; 3-Hydroxy-5-oxohexanoate; 3-Hydroxy-5-oxohexanoyl-CoA; Thiobenzamide; Thiobenzamide S-oxide; Thiobenzamide S,S-dioxide; 5-Carboxyvanillic acid; 4-Carboxy-2-hydroxy-6-methoxy-6-oxohexa-2,4-dienoate; 5,5'-Dehydrodivanillate; 2,2',3-Trihydroxy-3'-methoxy-5,5'-dicarboxybiphenyl; 4-[2-(5-Carboxy-2-hydroxy-3-methoxyphenyl)-2-oxoethylidene]-2-hydroxy-2-pentenedioate; 4-Aminocatechol; 4-Nitrobenzoate; 4-Hydroxylaminobenzoate

Related pathways
* Benzoate degradation; Tryptophan metabolism
